Amino sugar and nucleotide sugar metabolism in Paenibacillus mucilaginosus 3016
Subsystem of KBase model GCF_000250655.1, a genome-scale metabolic model of Paenibacillus mucilaginosus 3016. It holds 12 reactions and 18 genes.
The model file names no subsystems; reactions are grouped by the subsystem or pathway that their identifiers have in BiGG, VMH, KEGG or MetaCyc, so a group may be only a fragment of its pathway.

1. CDPglucose 4,6-hydro-lyase, EC 4.2.1.45
   CDP-glucose -> H2O + CDP-4-dehydro-6-deoxy-D-glucose  (cytosol)
   Genes: PM3016_RS22015

2. D-glucosamine-6-phosphate aminohydrolase (ketol isomerizing), EC 3.5.99.6
   H2O + D-Glucosamine phosphate -> NH3 + D-fructose-6-phosphate  (cytosol)
   Genes: PM3016_RS07340

3. UDP-N-acetylmuramate:NADP+ oxidoreductase, EC 1.1.1.158, 1.3.1.98
   NADP + UDP-MurNAc <-> NADPH + H+ + UDP-N-acetylglucosamine enolpyruvate  (cytosol)
   Genes: PM3016_RS26900

4. Phosphoenolpyruvate:UDP-N-acetyl-D-glucosamine 1-carboxyvinyl-transferase, EC 2.5.1.7
   UDP-N-acetylglucosamine + Phosphoenolpyruvate <-> Phosphate + UDP-N-acetylglucosamine enolpyruvate  (cytosol)
   Genes: PM3016_RS00335 and PM3016_RS14025 and PM3016_RS26895

5. chitobiose N-acetylglucosaminohydrolase, EC 3.2.1.52
   H2O + Chitobiose -> 2 N-Acetyl-D-glucosamine  (cytosol)
   Genes: PM3016_RS30715 and PM3016_RS12005 and PM3016_RS01665

6. N-acetyl-D-glucosamine 2-epimerase, EC 2.7.1.59, 5.1.3.8
   N-Acetyl-D-glucosamine <-> N-Acetyl-D-mannosamine  (cytosol)
   Genes: PM3016_RS12075

7. D-Glucosamine 1-phosphate 1,6-phosphomutase, EC 5.4.2.10
   D-Glucosamine phosphate -> D-Glucosamine1-phosphate  (cytosol)

8. Acetyl-CoA:D-glucosamine-1-phosphate N-acetyltransferase, EC 2.3.1.157
   Acetyl-CoA + D-Glucosamine1-phosphate -> CoA + H+ + N-Acetyl-D-glucosamine1-phosphate  (cytosol)
   Genes: PM3016_RS35010

9. UTP:N-acetyl-alpha-D-glucosamine-1-phosphate uridylyltransferase, EC 2.7.7.23
   UTP + N-Acetyl-D-glucosamine1-phosphate <-> PPi + UDP-N-acetylglucosamine  (cytosol)
   Genes: PM3016_RS35010 or PM3016_RS32420

10. UDP-N-acetyl-D-glucosamine 2-epimerase, EC 3.2.1.183, 5.1.3.14
   H2O + UDP-N-acetylglucosamine -> UDP + N-Acetyl-D-mannosamine  (cytosol)
   Genes: PM3016_RS00215

11. UDP-N-acetyl-D-glucosamine 4-epimerase, EC 5.1.3.2, 5.1.3.7
   UDP-N-acetylglucosamine <-> UDP-N-acetyl-D-galactosamine  (cytosol)
   Genes: PM3016_RS01335 and PM3016_RS35390 and PM3016_RS30850 and PM3016_RS29955 and PM3016_RS02930

12. UDP-N-acetyl-D-glucosamine 2-epimerase, EC 5.1.3.14
   UDP-N-acetylglucosamine <-> UDP-N-acetyl-D-mannosamine  (cytosol)
   Genes: PM3016_RS00215

Genes: PM3016_RS22015, PM3016_RS00215, PM3016_RS01335, PM3016_RS35390, PM3016_RS30850, PM3016_RS29955, PM3016_RS02930, PM3016_RS07340, PM3016_RS26900, PM3016_RS00335, PM3016_RS14025, PM3016_RS26895, PM3016_RS30715, PM3016_RS12005, PM3016_RS01665, PM3016_RS35010, PM3016_RS12075, PM3016_RS32420